filtered-Reactions.tbl (DriesClose/Validation-PaRMMoSaHN): sucrose degradation VII (sucrose 3-dehydrogenase)
Organism: an organism or community that the file does not name
3 reactions and 1 gene.

1. ATP:D-fructose 6-phosphotransferase, EC 2.7.1.4
   ATP + D-Fructose => H+ + ADP + D-fructose-6-phosphate  (cytosol)
   Genes: KDHFCO_05280

2. ATP:D-fructose 6-phosphotransferase, EC 2.7.1.4
   ATP + D-Fructose => H+ + ADP + 6-O-phosphonato-beta-D-fructofuranose  (cytosol)
   Genes: KDHFCO_05280

3. ATP:D-fructose 6-phosphotransferase, EC 2.7.1.4
   ATP + FRUCTOSE => H+ + ADP + 6-O-phosphonato-beta-D-fructofuranose  (cytosol)
   Genes: KDHFCO_05280